Lactobacillus salivarius str. Ren (Tjmoutinho/Lactobacillus): Phenylalanine, tyrosine and tryptophan biosynthesis
Organism: Ligilactobacillus salivarius str. Ren
3 reactions and 3 genes.
The model file names no subsystems; reactions are grouped by the subsystem or pathway that their identifiers have in BiGG, VMH, KEGG or MetaCyc, so a group may be only a fragment of its pathway.

- NADP + Shikimate ⇌ NADPH + H+ + 3-Dehydroshikimate in the cytosol. Shikimate:NADP+ 3-oxidoreductase (EC 1.1.1.25, 1.1.1.282), encoded by 1194971_._3_._peg_._1733.
- Oxaloacetate + Pretyrosine ⇌ L-Aspartate + Prephenate in the cytosol. L-arogenate:2-oxoglutarate aminotransferase (EC 2.6.1.57, 2.6.1.78), encoded by 1194971_._3_._peg_._777.
- 5-Dehydroquinate → H2O + 3-Dehydroshikimate in the cytosol. 3-Dehydroquinate hydro-lyase (EC 4.2.1.10), encoded by 1194971_._3_._peg_._1734.